One subsystem of SRR9206473.asm1 (Gibbons-Lab/2021_microbiome_course_data), a genome-scale metabolic model of an organism or community that the file does not name: 4 reactions and 2 genes.
The model file names no subsystems; reactions are grouped by the subsystem or pathway that their identifiers have in BiGG, VMH, KEGG or MetaCyc, so a group may be only a fragment of its pathway.

1. Cadmium  Cd2  transport out via proton antiport  cytosolexternal
   Cadmium [cytosol] + H+ [periplasm] => Cadmium [extracellular space] + H+ [cytosol]
   Genes: k141_1218_180 and k141_2560_51

2. Cadmium  Cd2  transport out via proton antiport  periplasmexternal
   Cadmium [periplasm] + H+ [periplasm] => Cadmium [extracellular space] + H+ [cytosol]
   Genes: k141_1218_180 and k141_2560_51

3. Zinc  Zn2  transport out via proton antiport  cytosolexternal
   H+ [periplasm] + Zinc [cytosol] => H+ [cytosol] + Zinc [extracellular space]
   Genes: k141_1218_180 or (k141_1218_180 and k141_2560_51)

4. Zinc  Zn2  transport out via proton antiport  periplasmexternal
   H+ [periplasm] + Zinc [periplasm] => H+ [cytosol] + Zinc [extracellular space]
   Genes: k141_1218_180 or (k141_1218_180 and k141_2560_51)

Genes: k141_1218_180, k141_2560_51

Subsystem: Heavy Metal Tolerance